Transport of unknown mechanism in an organism or community that the file does not name
Subsystem of SRR9220393.asm1 (Gibbons-Lab/2021_microbiome_course_data), a genome-scale metabolic model of an organism or community that the file does not name. It holds 5 reactions and 1 gene.
The model file names no subsystems; reactions are grouped by the subsystem or pathway that their identifiers have in BiGG, VMH, KEGG or MetaCyc, so a group may be only a fragment of its pathway.

- Acetamide [extracellular space] -> Acetamide [cytosol]. Acetamide transport, extracellular, no gene assigned.
- Biotin [cytosol] <-> Biotin [extracellular space]. Release of biotin across the basolatral membrane, no gene assigned.
- Isobutanol [cytosol] -> Isobutanol [extracellular space]. IBTOLt, no gene assigned.
- 4-methylphenol [cytosol] -> 4-methylphenol [extracellular space]. M4POt, no gene assigned.
- Phosphate [cytosol] -> Phosphate [extracellular space]. Inorganic phosphate exchange, diffusion, encoded by k141_114_2.